AGORA2 Escherichia coli KTE100: Nucleotide interconversion
Organism: Escherichia coli KTE100
86 reactions and 70 genes.

- 2,3-cyclic UMP(1-) + H2O => 3-UMP(2-) + H+ in the cytosol. 2,3-Cyclic UMP 3-nucleotidohydrolase (EC 3.1.4.16), encoded by A1WK_RS21770.
- 2,3-Cyclic CMP + H2O => 3-cmp + H+ in the cytosol. 2,3-Cyclic CMP 3-nucleotidohydrolase (EC 3.1.4.16), encoded by A1WK_RS21770.
- 2,3-Cyclic AMP + H2O => 3-AMP(2-) + H+ in the cytosol. 2,3-Cyclic AMP 3-nucleotidohydrolase (EC 3.1.4.16), encoded by A1WK_RS21770.
- 2,3-Cyclic GMP + H2O => 3-GMP + H+ in the cytosol. 2,3-Cyclic GMP 3-nucleotidohydrolase (EC 3.1.4.16), encoded by A1WK_RS21770.
- AMP + ATP <=> 2 ADP in the cytosol. Adenylate Kinase (EC 2.7.4.3), encoded by 1182699.3.1247_17.peg.
- AMP + GTP <=> ADP + GDP in the cytosol. Adentylate Kinase (GTP) (EC 2.7.4.10, 2.7.4.4), encoded by 1182699.3.1247_17.peg.
- ATP => 3,5-cyclic AMP(1-) + Diphosphate in the cytosol. Adenylate Cyclase (EC 4.6.1.1), encoded by (A1WK_RS04690 or WP_000281680.1 or A1WK_RS00675) or (A1WK_RS00675 or A1WK_RS04690 or WP_000281680.1).
- 3,5-cyclic AMP(1-) + H2O => AMP + H+ in the cytosol. 3, 5-Cyclic-Nucleotide Phosphodiesterase (EC 3.1.4.17, 3.1.4.53), encoded by A1WK_RS04795.
- ADPribose + H2O => AMP + 2 H+ + alpha-D-Ribose 5-phosphate in the cytosol. ADPribose Diphosphatase (EC 3.6.1.13), encoded by A1WK_RS04785.
- AMP + H2O => Adenine + alpha-D-Ribose 5-phosphate in the cytosol. AMP nucleosidase (EC 3.2.2.4), encoded by A1WK_RS10440 or WP_001060231.1.
- Adenine + H2O + H+ => Hypoxanthine + Ammonium in the cytosol. adenine deaminase (EC 3.5.4.2), encoded by WP_001065695.1 or A1WK_RS01370.
- H2O + Hypoxanthine + NAD+ => H+ + NADH + Xanthine in the cytosol. hypoxanthine dehydrogenase (EC 1.17.1.4), encoded by A1WK_RS05675 or A1WK_RS05670 or A1WK_RS05665.
- phosphate + xanthosine <=> alpha-D-Ribose 1-phosphate + Xanthine in the cytosol. Purine-Nucleoside Phosphorylase (Xanthosine) (EC 2.4.2.-, 2.4.2.1), encoded by A1WK_RS21180 or WP_000224877.1.
- Adenosine + phosphate <=> Adenine + alpha-D-Ribose 1-phosphate in the cytosol. Purine-Nucleoside Phosphorylase (Adenosine) (EC 2.4.2.1), encoded by A1WK_RS21180 or WP_000224877.1.
- P(1),P(4)-bis(5-adenosyl) tetraphosphate(4-) + H2O => 2 ADP + 2 H+ in the cytosol. Ap4A hydrolase (EC 3.6.1.41), encoded by A1WK_RS20855.
- H2O + adenosine 3,5-bismonophosphate(4-) => AMP + phosphate in the cytosol. 3, 5-Bisphosphate Nucleotidase (EC 3.1.3.7, 3.1.3.97), encoded by A1WK_RS21765.
- 3,5-Cyclic nucleotide + H2O <=> Nucleoside 5-phosphate in the cytosol. 3,5-Cyclic-nucleotide 5-nucleotidohydrolase, encoded by A1WK_RS04795.
- ATP + Cytidine => ADP + CMP + H+ in the cytosol. ATPcytidine 5-Phosphotransferase (EC 2.7.1.213, 2.7.1.48), encoded by A1WK_RS09950 or WP_001295424.1 or (WP_000808374.1 or A1WK_RS05970).
- Cytidine + GTP => CMP + GDP + H+ in the cytosol. cytidine kinase (GTP) (EC 2.7.1.213, 2.7.1.48), encoded by A1WK_RS09950 or WP_001295424.1 or (A1WK_RS05970 or WP_000808374.1).
- ATP + CMP <=> ADP + CDP in the cytosol. Cytidylate Kinase (CMP) (EC 2.7.4.14, 2.7.4.25), encoded by A1WK_RS16110 or WP_000125016.1.
- AMP + CTP <=> ADP + CDP in the cytosol. adenylate kinase (CTP), encoded by 1182699.3.1247_17.peg.
- ATP + CDP <=> ADP + CTP in the cytosol. Nucleoside-Diphosphate Kinase (ATP:CDP) (EC 2.7.4.6), encoded by A1WK_RS07630 or WP_000963837.1.
- CTP + H2O + H+ => Ammonium + UTP in the cytosol. dCTP deaminase (EC 3.5.4.13), encoded by WP_001234767.1 or A1WK_RS09955.
- ATP + Ammonium + UTP => ADP + CTP + 2 H+ + phosphate in the cytosol. CTP Synthase (NH3) (EC 6.3.4.2), encoded by A1WK_RS06085 or (A1WK_RS03995 or WP_000207683.1).
- CTP + Reduced thioredoxin => dCTP + H2O + Oxidized thioredoxin in the cytosol. ribonucleoside-triphosphate reductase (CTP) (EC 1.17.4.2), encoded by A1WK_RS21660.
- AMP + dCTP <=> ADP + dCDP in the cytosol. adenylate kinase (dCTP), encoded by 1182699.3.1247_17.peg.
- ATP + dCMP <=> ADP + dCDP in the cytosol. Cytidylate Kinase (dCMP) (EC 2.7.4.13, 2.7.4.14, 2.7.4.25), encoded by A1WK_RS16110 or WP_000125016.1.
- ATP + dCDP <=> ADP + dCTP in the cytosol. Nucleoside-Diphosphate Kinase (ATP:dCDP) (EC 2.7.4.6), encoded by A1WK_RS07630 or WP_000963837.1.
- dCTP + H2O + H+ => dUTP + Ammonium in the cytosol. dCTP deaminase (EC 3.5.4.13), encoded by WP_001234767.1 or A1WK_RS09955.
- AMP + dUTP <=> ADP + dUDP in the cytosol. adenylate kinase (dUTP), encoded by 1182699.3.1247_17.peg.
- ATP + dUDP <=> ADP + dUTP in the cytosol. Nucleoside-Diphosphate Kinase (ATP:dUDP) (EC 2.7.4.6), encoded by A1WK_RS07630 or WP_000963837.1.
- ATP + dUMP <=> ADP + dUDP in the cytosol. ATP:dUMP Phosphotransferase (EC 3.2.1.18), encoded by A1WK_RS01480 or WP_001295237.1 or A1WK_RS22880.
- Cytidine + UTP => CMP + H+ + UDP in the cytosol. UTPcytidine 5-phosphotransferase (EC 2.7.1.48), encoded by A1WK_RS09950 or WP_001295424.1 or (A1WK_RS05970 or WP_000808374.1).
- ATP + UDP <=> ADP + UTP in the cytosol. Nucleoside-Diphosphate Kinase (ATP:UDP) (EC 2.7.4.6), encoded by 1182699.3.3557_16.peg.
- Reduced thioredoxin + UTP => dUTP + H2O + Oxidized thioredoxin in the cytosol. ribonucleoside-triphosphate reductase (UTP) (EC 1.17.4.2), encoded by A1WK_RS21660.
- AMP + UTP <=> ADP + UDP in the cytosol. Uridine triphosphate:AMP phosphotransferase (EC 2.7.4.10), encoded by 1182699.3.1247_17.peg.
- CDP + Reduced thioredoxin => dCDP + H2O + Oxidized thioredoxin in the cytosol. Ribonucleoside-Diphosphate Reductase (CDP) (EC 1.17.4.1), encoded by A1WK_RS08940 or (A1WK_RS06625 and A1WK_RS06615 and A1WK_RS06620) or A1WK_RS08945.
- ATP + dGMP <=> ADP + dGDP in the cytosol. Deoxyguanylate Kinase (dGMP:ATP) (EC 2.7.4.12, 2.7.4.13, 2.7.4.8), encoded by (WP_001295237.1 or A1WK_RS01480 or A1WK_RS22880) or (A1WK_RS01480 or WP_001295237.1 or A1WK_RS22880).
- AMP + dGTP <=> ADP + dGDP in the cytosol. adenylate kinase (dGTP), encoded by 1182699.3.1247_17.peg.
- ATP + dGDP <=> ADP + dGTP in the cytosol. Nucleoside-Diphosphate Kinase (ATP:dGDP) (EC 2.7.4.6), encoded by A1WK_RS07630 or WP_000963837.1.
- dGTP + H2O => Deoxyguanosine + triphosphate(5-) in the cytosol. Nucleoside triphosphate tripolyhydrolase (EC 3.1.5.1), encoded by WP_000057093.1.
- AMP + triphosphate(5-) <=> ADP + Diphosphate in the cytosol. adenylate kinase (Inorganic triphosphate) (EC 2.7.4.3), encoded by WP_001220233.1 or A1WK_RS18350.
- ATP + Deoxyuridine => ADP + dUMP + H+ in the cytosol. Deoxyuridine Kinase (ATP:Deoxyuridine) (EC 2.7.1.145, 2.7.1.21), encoded by (WP_000068078.1 or A1WK_RS14575) or WP_001173673.1.
- dUMP + 5,10-Methylenetetrahydrofolate => 7,8-Dihydrofolate + dTMP in the cytosol. Thymidylate Synthase (EC 2.1.1.45), encoded by 1182699.3.3929_20.peg.
- ATP + dTMP => ADP + dTDP in the cytosol. DTMP Kinase (EC 2.7.4.12, 2.7.4.13, 2.7.4.9), encoded by A1WK_RS15245 or WP_001257000.1.
- AMP + dTTP <=> ADP + dTDP in the cytosol. adenylate kinase (dTTP), encoded by 1182699.3.1247_17.peg.
- ATP + dTDP <=> ADP + dTTP in the cytosol. Nucleoside-Diphosphate Kinase (ATP:dTDP) (EC 2.7.4.6), encoded by A1WK_RS07630 or WP_000963837.1.
- Deoxyuridine + phosphate <=> 2-Deoxy-D-ribose 1-phosphate + uracil in the cytosol. Deoxyuridine Phosphorylase (EC 2.4.2.1, 2.4.2.2, 2.4.2.3, 2.4.2.4), encoded by A1WK_RS21180 or WP_000224877.1.
- Guanosine 3-diphosphate 5-triphosphate + H2O => H+ + phosphate + Guanosine 3,5-bis(diphosphate) in the cytosol. guanosine-5-triphosphate,3-diphosphate diphosphatase (EC 3.6.1.40), encoded by A1WK_RS00815 or WP_001295254.1.
- H2O + Guanosine 3,5-bis(diphosphate) => GDP + Diphosphate in the cytosol. guanosine-3,5-bis(diphosphate) 3-diphosphatase (EC 3.1.7.2), encoded by A1WK_RS06065 or A1WK_RS01470.
- H2O + Inosine => Hypoxanthine + D-ribose in the cytosol. Inosine hydrolase (EC 3.2.2.8), encoded by A1WK_RS09300 or A1WK_RS20960.
- ATP + GDP <=> ADP + GTP in the cytosol. Nucleoside-Diphosphate Kinase (ATP:GDP) (EC 2.7.4.6), encoded by A1WK_RS07630 or WP_000963837.1.
- ATP + dIDP <=> ADP + dITP(4-) in the cytosol. Nucleoside-Diphosphate Kinase (ATP:DIDP) (EC 2.7.4.6), encoded by WP_000963837.1.
- ATP + Nucleoside phosphate <=> ADP + Nucleoside diphosphate in the cytosol. ATP:nucleoside-phosphate phosphotransferase, encoded by WP_001295237.1 or A1WK_RS01480 or A1WK_RS22880.
- dAMP(2-) + H2O => 2-deoxyadenosine + phosphate in the cytosol. 5-Nucleotidase (dAMP) (EC 3.1.3.5, 3.1.3.89), encoded by A1WK_RS18320.
- 2-deoxyadenosine + H2O + H+ => Deoxyinosine + Ammonium in the cytosol. Deoxyadenosine Deaminase (EC 3.5.4.4), encoded by A1WK_RS12465 or WP_000567490.1.
- AMP + H2O => Adenosine + phosphate in the cytosol. 5-Nucleotidase (AMP) (EC 3.1.3.5), encoded by A1WK_RS18320.
- Adenosine + ATP => ADP + AMP + H+ in the cytosol. Adenosine Kinase (EC 2.7.1.20, 2.7.1.74), encoded by A1WK_RS20605 or WP_001269520.1.
- dGMP + H2O => Deoxyguanosine + phosphate in the cytosol. 5-Nucleotidase (dGMP) (EC 3.1.3.5, 3.1.3.89), encoded by A1WK_RS18320.
- 3,5-cyclic GMP(1-) + H2O => GMP + H+ in the cytosol. 3, 5-Cyclic-Nucleotide Phosphodiesterase (EC 3.1.4.17, 3.1.4.35), encoded by A1WK_RS04795.
- ATP + GMP <=> ADP + GDP in the cytosol. Guanylate Kinase (GMP:ATP) (EC 2.7.4.8), encoded by (A1WK_RS01480 or WP_001295237.1 or A1WK_RS22880) or (A1WK_RS22880 or WP_001295237.1 or A1WK_RS01480).
- dATP + GMP <=> dADP + GDP in the cytosol. guanylate kinase (GMPdATP) (EC 2.7.4.8), encoded by WP_001295237.1 or A1WK_RS01480 or A1WK_RS22880.
- AMP + dATP <=> ADP + dADP in the cytosol. adenylate kinase (dATP), encoded by 1182699.3.1247_17.peg.
- ATP + dADP <=> ADP + dATP in the cytosol. Nucleoside-Diphosphate Kinase (ATP:dADP) (EC 2.7.4.6), encoded by A1WK_RS07630 or WP_000963837.1.
- ATP + dAMP(2-) <=> ADP + dADP in the cytosol. ATP:AMP Phosphotransferase Ec:2.7.4.11, encoded by WP_001220233.1 or A1WK_RS18350.
- GMP + 2 H+ + NADPH => IMP + NADP+ + Ammonium in the cytosol. GMP Reductase (EC 1.7.1.7), encoded by 1182699.3.773.peg.
- L-aspartate + GTP + IMP => N6-(1,2-Dicarboxyethyl)-AMP + GDP + 2 H+ + phosphate in the cytosol. Adenylosuccinate Synthase (EC 6.3.4.4), encoded by 1182699.3.420.peg.
- H2O + IMP + NAD+ => H+ + NADH + Xanthosine 5-phosphate in the cytosol. IMP Dehydrogenase (EC 1.1.1.205), encoded by 1182699.3.3545_19.peg.
- ATP + L-glutamine + H2O + Xanthosine 5-phosphate => AMP + L-glutamate + GMP + 2 H+ + Diphosphate in the cytosol. GMP Synthase (EC 6.3.5.2), encoded by 1182699.3.3546_17.peg.
- GMP + H2O => Guanosine + phosphate in the cytosol. 5-Nucleotidase (GMP) (EC 3.1.3.5), encoded by A1WK_RS18320.
- Guanosine + H2O => Guanine + D-ribose in the cytosol. Guanosine ribohydrolase (EC 3.2.2.1), encoded by A1WK_RS20960 or A1WK_RS09300.
- ATP + Guanosine => ADP + GMP + H+ in the cytosol. guanosine kinase (EC 2.7.1.73), encoded by A1WK_RS18335.
- Guanosine + H2O + H+ <=> Ammonium + xanthosine in the cytosol. Guanosine Aminohydrolase (EC 3.5.4.15), encoded by A1WK_RS10140.
- H2O + xanthosine => D-ribose + Xanthine in the cytosol. Xanthosine hydrolase (EC 3.2.2.8), encoded by A1WK_RS20960 or A1WK_RS09300.
- H2O + Xanthosine 5-phosphate => phosphate + xanthosine in the cytosol. 5-Nucleotidase (XMP) (EC 3.1.3.5), encoded by A1WK_RS18320.
- ADP + Reduced thioredoxin => dADP + H2O + Oxidized thioredoxin in the cytosol. Ribonucleoside-Diphosphate Reductase (ADP) (EC 1.17.4.1), encoded by A1WK_RS08940 or (A1WK_RS06615 and A1WK_RS06625 and A1WK_RS06620) or A1WK_RS08945.
- GDP + Reduced thioredoxin => dGDP + H2O + Oxidized thioredoxin in the cytosol. Ribonucleoside-Diphosphate Reductase (GDP) (EC 1.17.4.1), encoded by A1WK_RS08940 or (A1WK_RS06620 and A1WK_RS06625 and A1WK_RS06615) or A1WK_RS08945.
- Reduced thioredoxin + UDP => dUDP + H2O + Oxidized thioredoxin in the cytosol. Ribonucleoside-Diphosphate Reductase (UDP) (EC 1.17.4.1), encoded by A1WK_RS08940 or (A1WK_RS06615 and A1WK_RS06625 and A1WK_RS06620) or A1WK_RS08945.
- ATP + Reduced thioredoxin => dATP + H2O + Oxidized thioredoxin in the cytosol. ribonucleoside-triphosphate reductase (ATP) (EC 1.17.4.2), encoded by A1WK_RS21660.
- GTP + Reduced thioredoxin => dGTP + H2O + Oxidized thioredoxin in the cytosol. ribonucleoside-triphosphate reductase (GTP) (EC 1.17.4.2), encoded by A1WK_RS21660.
- ATP + H+ + sulfate => 5-adenylyl sulfate(2-) + Diphosphate in the cytosol. Sulfate Adenylyltransferase (EC 2.7.7.4), encoded by 1182699.3.3843_9.peg or 1182699.3.3844_10.peg.
- 5-adenylyl sulfate(2-) + ATP => ADP + H+ + Phosphoadenosine phosphosulfate in the cytosol. Adenylyl-Sulfate Kinase (EC 2.7.1.25), encoded by 1182699.3.3842.peg.
- ATP + Thymidine => ADP + dTMP + H+ in the cytosol. Thymidine Kinase (ATP:Thymidine) (EC 2.7.1.145, 2.7.1.21), encoded by (A1WK_RS14575 or WP_000068078.1) or WP_001173673.1.
- ATP + UMP <=> ADP + UDP in the cytosol. UMP Kinase (EC 2.7.4.14, 2.7.4.22, 2.7.4.4), encoded by (WP_001220233.1 or A1WK_RS18350) or (A1WK_RS22880 or WP_001295237.1 or A1WK_RS01480).
- Cytidine + ITP(3-) => CMP + H+ + IDP(3-) in the cytosol. ITPcytidine 5-phosphotransferase (EC 2.7.4.14), encoded by (WP_000125016.1 or A1WK_RS16110) or (WP_000808374.1 or A1WK_RS05970).
- ATP + IDP(3-) <=> ADP + ITP(3-) in the cytosol. Nucleoside-Diphosphate Kinase (ATP:IDP) (EC 2.7.4.6), encoded by A1WK_RS07630 or WP_000963837.1.

Genes: A1WK_RS21770, WP_001065695.1, A1WK_RS01370, 1182699.3.1247_17.peg, WP_001220233.1, A1WK_RS18350, A1WK_RS04690, WP_000281680.1, A1WK_RS00675, A1WK_RS20605, WP_001269520.1, A1WK_RS04785, 1182699.3.3842.peg, 1182699.3.420.peg, A1WK_RS10440, WP_001060231.1, A1WK_RS20855, A1WK_RS21765, A1WK_RS04795, A1WK_RS06085, A1WK_RS03995, WP_000207683.1, A1WK_RS09950, WP_001295424.1, WP_000808374.1, A1WK_RS05970, WP_000125016.1, A1WK_RS16110, A1WK_RS12465, WP_000567490.1, WP_001234767.1, A1WK_RS09955, WP_001295237.1, A1WK_RS01480, A1WK_RS22880, A1WK_RS15245, WP_001257000.1, WP_000068078.1, A1WK_RS14575, WP_001173673.1, A1WK_RS21180, WP_000224877.1, 1182699.3.773.peg, 1182699.3.3546_17.peg, A1WK_RS20960, A1WK_RS09300, A1WK_RS18335, A1WK_RS00815, WP_001295254.1, A1WK_RS05675, A1WK_RS05670, A1WK_RS05665, 1182699.3.3545_19.peg, A1WK_RS07630, WP_000963837.1, 1182699.3.3557_16.peg, A1WK_RS18320, WP_000057093.1, A1WK_RS06065, A1WK_RS01470, A1WK_RS08940, A1WK_RS06615, A1WK_RS06625, A1WK_RS06620, A1WK_RS08945, A1WK_RS21660, 1182699.3.3843_9.peg, 1182699.3.3844_10.peg, 1182699.3.3929_20.peg, A1WK_RS10140